Path2Models BMID000000141239: Cysteine and methionine metabolism
Organism: Clostridium beijerinckii (strain ATCC 51743 / NCIMB 8052)
40 reactions and 68 genes.
The model assigns no subsystems; reactions are grouped by the KEGG pathway of their KEGG reaction, so a group may be only a fragment of its pathway. Arrows are two-way because the pipeline did not curate directions.

1. ATP:L-aspartate 4-phosphotransferase, EC 2.7.2.4
   ATP + L-aspartate(1-) ⇌ 4-phosphonato-L-aspartic acid(2-) + ADP  (intracellular)
   Genes: Cbei_1211 or Cbei_4207 or MetaCyc_GHL5_1283_MONOMER or MetaCyc_GHL5_4309_MONOMER

2. L-Aspartate-4-semialdehyde:NADP+ oxidoreductase (phosphorylating), EC 1.2.1.11
   H(+) + 4-phosphonato-L-aspartic acid(2-) + NADPH ⇌ L-aspartate 4-semialdehyde + NADP(+) + phosphate  (intracellular)
   Genes: Cbei_0518 or Cbei_1797 or MetaCyc_GHL5_583_MONOMER or MetaCyc_GHL5_1876_MONOMER

3. L-Homoserine:NAD+ oxidoreductase, EC 1.1.1.3
   H(+) + NADH(2-) + L-aspartate 4-semialdehyde ⇌ L-homoserine zwitterion + NAD(+)  (intracellular)
   Genes: Cbei_1551

4. L-homoserine:NADP+ oxidoreductase, EC 1.1.1.3
   H(+) + L-aspartate 4-semialdehyde + NADPH ⇌ L-homoserine zwitterion + NADP(+)  (intracellular)
   Genes: Cbei_1551 or MetaCyc_GHL5_1627_MONOMER

5. Succinyl-CoA:L-homoserine O-succinyltransferase, EC 2.3.1.46
   CoA + O-succinyl-L-homoserinate(1-) ⇌ L-homoserine zwitterion + succinyl-CoA(5-)  (intracellular)
   Genes: Cbei_1279

6. Acetyl-CoA:L-homoserine O-acetyltransferase, EC 2.3.1.31
   CoA + O-acetyl-L-homoserine zwitterion ⇌ acetyl-CoA(4-) + L-homoserine zwitterion  (intracellular)

7. acetyl-CoA:L-serine O-acetyltransferase, EC 2.3.1.30
   CoA + O-acetyl-L-serine zwitterion ⇌ acetyl-CoA(4-) + L-serine  (intracellular)
   Genes: Cbei_0247 or Cbei_0578 or MetaCyc_GHL5_278_MONOMER or MetaCyc_GHL5_643_MONOMER

8. L-Serine hydro-lyase, EC 4.3.1.17
   2-aminoacrylic acid + H2O ⇌ L-serine  (intracellular)
   Genes: Cbei_2232 or Cbei_4498 or Cbei_4499

9. L-serine hydro-lyase (adding homocysteine; L-cystathionine-forming), EC 4.2.1.22
   H2O + L-cystathionine dizwitterion ⇌ homocysteine zwitterion + L-serine  (intracellular)
   Genes: MetaCyc_GHL5_642_MONOMER or MetaCyc_GHL5_687_MONOMER or MetaCyc_GHL5_4458_MONOMER

10. 5-Methyltetrahydrofolate:L-homocysteine S-methyltransferase, EC 2.1.1.13, 2.1.1.14
   L-methionine zwitterion + (6S)-5,6,7,8-tetrahydrofolate ⇌ homocysteine zwitterion + 5-methyltetrahydrofolate(2-)  (intracellular)
   Genes: Cbei_1402 or Cbei_3100 or Cbei_1828 or Cbei_2329 or MetaCyc_GHL5_3195_MONOMER

11. L-cystathionine L-homocysteine-lyase (deaminating; pyruvate-forming), EC 4.4.1.8
   H2O + L-cystathionine dizwitterion ⇌ homocysteine zwitterion + NH4(+) + pyruvate  (intracellular)
   Genes: Cbei_0240 or Cbei_0629 or Cbei_1781 or Cbei_2705 or MetaCyc_GHL5_271_MONOMER

12. 5-Methyltetrahydropteroyltri-L-glutamate:L-homocysteine S-methyltransferase, EC 2.1.1.14
   homocysteine zwitterion + 5-methyltetrahydropteroyltri-L-glutamate(4-) ⇌ tetrahydropteroyltri-L-glutamate(4-) + L-methionine zwitterion  (intracellular)
   Genes: Cbei_2329 or Cbei_1402 or Cbei_1828 or Cbei_3100 or MetaCyc_GHL5_2418_MONOMER or MetaCyc_GHL5_2419_MONOMER

13. ATP:L-methionine S-adenosyltransferase, EC 2.5.1.6
   H2O + ATP + L-methionine zwitterion ⇌ diphosphate(3-) + S-adenosyl-L-methionine + phosphate  (intracellular)
   Genes: Cbei_0428 or Cbei_4050 or MetaCyc_GHL5_491_MONOMER or MetaCyc_GHL5_4152_MONOMER

14. S-adenosyl-L-methionine carboxy-lyase [(5-deoxy-5-adenosyl)(3-aminopropyl)methylsulfonium-forming], EC 4.1.1.50
   H(+) + S-adenosyl-L-methionine ⇌ CO(2) + S-adenosylmethioninaminium  (intracellular)
   Genes: Cbei_4412 or MetaCyc_GHL5_4514_MONOMER

15. S-adenosylmethioninamine:putrescine 3-aminopropyltransferase, EC 2.5.1.16
   H(+) + spermidine(3+) + 5'-S-methyl-5'-thioadenosine ⇌ putrescine + S-adenosylmethioninaminium  (intracellular)
   Genes: Cbei_4410 or MetaCyc_GHL5_4512_MONOMER

16. S-adenosylmethioninamine:spermidine 3-aminopropyltransferase, EC 2.5.1.16, 2.5.1.22
   H(+) + 5'-S-methyl-5'-thioadenosine + spermine(4+) ⇌ spermidine(3+) + S-adenosylmethioninaminium  (intracellular)
   Genes: Cbei_4410

17. S-Adenosyl-L-methionine:L-homocysteine S-methyltransferase, EC 2.1.1.-, 2.1.1.10
   H(+) + S-adenosyl-L-homocysteine + L-methionine zwitterion ⇌ homocysteine zwitterion + S-adenosyl-L-methionine  (intracellular)
   Genes: Cbei_1828 or Cbei_1402 or Cbei_2329 or Cbei_3100 or MetaCyc_GHL5_1474_MONOMER or MetaCyc_GHL5_1907_MONOMER or MetaCyc_GHL5_2779_MONOMER

18. S-(5-deoxy-D-ribos-5-yl)-L-homocysteine homocysteine-lyase [(4S)-4,5-dihydroxypentan-2,3-dione-forming], EC 4.4.1.21
   homocysteine zwitterion + (S)-4,5-dihydroxypentane-2,3-dione ⇌ S-(5-deoxy-D-ribos-5-yl)-L-homocysteine zwitterion  (intracellular)
   Genes: Cbei_1237 or MetaCyc_GHL5_1309_MONOMER

19. S-Adenosyl-L-homocysteine homocysteinylribohydrolase, EC 3.2.2.9
   adenine + S-(5-deoxy-D-ribos-5-yl)-L-homocysteine zwitterion ⇌ S-adenosyl-L-homocysteine + H2O  (intracellular)
   Genes: Cbei_4917 or MetaCyc_GHL5_5039_MONOMER

20. O4-succinyl-L-homoserine:hydrogen sulfide S-(3-amino-3-carboxypropyl)transferase, EC 2.5.1.-, 2.5.1.48, 4.2.99.9
   O-succinyl-L-homoserinate(1-) + hydrogen sulfide ⇌ homocysteine zwitterion + succinate(2-)  (intracellular)
   Genes: Cbei_0239

21. O-acetyl-L-homoserine acetate-lyase (L-homocysteine forming), EC 2.5.1.49
   H(+) + thioredoxin + trioxidosulfanidosulfate(1-) + O-acetyl-L-homoserine zwitterion ⇌ homocysteine zwitterion + thioredoxin disulfide + acetate + HSO(3)(-)  (intracellular)
   Genes: Cbei_0239 or Cbei_0609 or Cbei_0622 or Cbei_0766

22. O3-acetyl-L-serine:hydrogen-sulfide 2-amino-2-carboxyethyltransferase, EC 2.5.1.47, 2.5.1.49, 2.5.1.65, 4.2.99.8
   acetate + L-cysteine zwitterion ⇌ O-acetyl-L-serine zwitterion + hydrogen sulfide  (intracellular)
   Genes: Cbei_0577 or Cbei_0630 or Cbei_4356 or MetaCyc_GHL5_642_MONOMER or MetaCyc_GHL5_674_MONOMER or MetaCyc_GHL5_687_MONOMER or MetaCyc_GHL5_836_MONOMER or MetaCyc_GHL5_4458_MONOMER

23. O3-Acetyl-L-serine acetate-lyase (adding hydrogen sulfide), EC 2.5.1.47, 2.5.1.48
   H(+) + S-sulfo-L-cysteine + acetate ⇌ trioxidosulfanidosulfate(1-) + O-acetyl-L-serine zwitterion  (intracellular)
   Genes: MetaCyc_GHL5_642_MONOMER or MetaCyc_GHL5_674_MONOMER or MetaCyc_GHL5_687_MONOMER or MetaCyc_GHL5_836_MONOMER or MetaCyc_GHL5_4458_MONOMER

24. L-Cysteine hydrogen-sulfide-lyase (deaminating; pyruvate-forming), EC 4.1.99.1, 4.4.1.1, 4.4.1.8
   H2O + L-cysteine zwitterion ⇌ H(+) + NH4(+) + pyruvate + hydrogen sulfide  (intracellular)
   Genes: Cbei_0240 or Cbei_0629 or Cbei_1781 or Cbei_2705

25. O-acetyl-L-homoserine:hydrogen sulfide S-(3-amino-3-carboxypropyl)transferase, EC 2.5.1.49, 4.2.99.10, 4.2.99.8
   O-acetyl-L-homoserine zwitterion + hydrogen sulfide ⇌ homocysteine zwitterion + acetate  (intracellular)
   Genes: Cbei_0609 or Cbei_0622 or Cbei_0766 or Cbei_0239 or MetaCyc_GHL5_674_MONOMER or MetaCyc_GHL5_836_MONOMER or MetaCyc_GHL5_3642_MONOMER

26. O-Acetyl-L-homoserine succinate-lyase (adding cysteine), EC 2.5.1.48, 2.5.1.49, 4.2.99.9
   H(+) + acetate + L-cystathionine dizwitterion ⇌ L-cysteine zwitterion + O-acetyl-L-homoserine zwitterion  (intracellular)
   Genes: Cbei_0239 or MetaCyc_GHL5_270_MONOMER or MetaCyc_GHL5_271_MONOMER or MetaCyc_GHL5_694_MONOMER

27. L-cysteine:2-oxoglutarate aminotransferase, EC 2.6.1.1
   2-oxoglutarate + L-cysteine zwitterion ⇌ 3-mercaptopyruvate + glutamate(1-)  (intracellular)
   Genes: Cbei_4316 or Cbei_4794

28. 3-Mercaptolactate:NAD+ oxidoreductase, EC 1.1.1.27
   H(+) + NADH(2-) + 3-mercaptopyruvate ⇌ NAD(+) + 3-Mercaptolactate  (intracellular)
   Genes: Cbei_1014 or Cbei_2789 or Cbei_4903

29. L-Cysteine:2-oxoglutarate aminotransferase, EC 2.6.1.1, 2.6.1.3
   2-oxoglutarate + L-cysteine zwitterion ⇌ 3-mercaptopyruvate + L-glutamate  (intracellular)
   Genes: Cbei_4316 or Cbei_4794

30. L-cysteate:2-oxoglutarate aminotransferase, EC 2.6.1.1
   2-oxoglutarate + L-cysteate(1-) ⇌ 3-sulfonatopyruvate(2-) + L-glutamate  (intracellular)
   Genes: Cbei_4316 or Cbei_4794 or MetaCyc_GHL5_2004_MONOMER or MetaCyc_GHL5_4896_MONOMER

31. 3-sulfino-L-alanine:2-oxoglutarate aminotransferase, EC 2.6.1.-, 2.6.1.1
   2-oxoglutarate + 3-sulfino-L-alanine ⇌ 3-sulfinyl-pyruvate + L-glutamate  (intracellular)
   Genes: Cbei_4316 or Cbei_4794

32. O-Succinyl-L-homoserine succinate-lyase (adding cysteine), EC 2.5.1.48, 4.2.99.9
   H(+) + succinate(2-) + L-cystathionine dizwitterion ⇌ L-cysteine zwitterion + O-succinyl-L-homoserinate(1-)  (intracellular)
   Genes: Cbei_0239 or MetaCyc_GHL5_270_MONOMER or MetaCyc_GHL5_271_MONOMER or MetaCyc_GHL5_694_MONOMER

33. L-cystathionine cysteine-lyase (deaminating; 2-oxobutanoate-forming), EC 4.4.1.1
   H2O + L-cystathionine dizwitterion ⇌ NH4(+) + 2-oxobutanoate + L-cysteine zwitterion  (intracellular)
   Genes: MetaCyc_GHL5_642_MONOMER

34. O-Succinyl-L-homoserine succinate-lyase (deaminating; 2-oxobutanoate-forming), EC 2.5.1.48, 4.2.99.9
   H(+) + H2O + O-succinyl-L-homoserinate(1-) ⇌ 2 H(+) + NH4(+) + 2-oxobutanoate + succinate(2-)  (intracellular)
   Genes: Cbei_0239 or MetaCyc_GHL5_270_MONOMER or MetaCyc_GHL5_271_MONOMER or MetaCyc_GHL5_694_MONOMER

35. L-Cystine L-Cysteine-lyase (deaminating), EC 4.4.1.1, 4.4.1.8
   H2O + L-cystine zwitterion ⇌ NH4(+) + pyruvate + 3-disulfanyl-L-alanine zwitterion  (intracellular)
   Genes: Cbei_0240 or Cbei_0629 or Cbei_1781 or Cbei_2705

36. Trimethylaminoacetate:L-homosysteine S-methyltransferase, EC 2.1.1.5
   homocysteine zwitterion + betaine ⇌ N,N-dimethylglycine zwitterion + L-methionine zwitterion  (intracellular)
   Genes: Cbei_1402 or Cbei_1828 or Cbei_2329 or Cbei_3100

37. Methylthioadenosine methylthioribohydrolase, EC 3.2.2.16, 3.2.2.9
   adenine + 5-S-methyl-5-thio-alpha-D-ribofuranose ⇌ 5'-S-methyl-5'-thioadenosine + H2O  (intracellular)
   Genes: Cbei_4917 or MetaCyc_GHL5_5039_MONOMER

38. S-methyl-5'-thioadenosine:phosphate S-methyl-5-thio-alpha-D-ribosyl-transferase, EC 2.4.2.28
   adenine + S-methyl-5-thio-alpha-D-ribose 1-phosphate(2-) ⇌ 5'-S-methyl-5'-thioadenosine + phosphate  (intracellular)
   Genes: MetaCyc_GHL5_5039_MONOMER

39. 3-Sulfino-L-alanine 4-carboxy-lyase, EC 4.1.1.12
   H(+) + 3-sulfino-L-alanine ⇌ L-alanine zwitterion + sulfur dioxide  (intracellular)
   Genes: Cbei_1924

40. 5-Methylthio-5-deoxy-D-ribose-1-phosphate ketol-isomerase, EC 5.3.1.23
   S-methyl-5-thio-alpha-D-ribose 1-phosphate(2-) ⇌ S-methyl-5-thio-D-ribulose 1-phosphate(2-)  (intracellular)